Metabolic pathways - Mesorhizobium sp. Pch-S (part 5 of 10)
KEGG pathway mesp01100
Organism: Mesorhizobium sp. Pch-S (Prokaryotes > Bacteria > Alphaproteobacteria > Mesorhizobium)
Genes are placed on KEGG's reference pathway by orthology. The organism may not use every step.

## C5 isoprenoid biosynthesis, non-mevalonate pathway (module M00096, partly present)
Step 7: 1-Hydroxy-2-methyl-2-butenyl 4-diphosphate <=> Isopentenyl diphosphate. 1-Hydroxy-2-methyl-2-butenyl 4-diphosphate + 2 Reduced ferredoxin + 2 H+ <=> Isopentenyl diphosphate + 2 Oxidized ferredoxin + H2O (R05884, EC 1.17.7.4). Catalysed by 4-hydroxy-3-methylbut-2-en-1-yl diphosphate reductase: ispH (C1M53_01435).
Step 8: Isopentenyl diphosphate <=> Dimethylallyl diphosphate. Reaction R01123. No gene is listed for this step.

## De novo pyrimidine biosynthesis, glutamine (+ PRPP) => UMP (module M00051, partly present)
Step 1: L-Glutamine <=> Carbamoyl phosphate. 2 ATP + L-Glutamine + HCO3- + H2O <=> 2 ADP + Orthophosphate + L-Glutamate + Carbamoyl phosphate (R00575, EC 6.3.5.5). Catalysed by carbamoyl-phosphate synthase large subunit: C1M53_20500; carbamoyl-phosphate synthase small subunit: C1M53_20635.
Step 2: Carbamoyl phosphate <=> N-Carbamoyl-L-aspartate. Carbamoyl phosphate + L-Aspartate <=> Orthophosphate + N-Carbamoyl-L-aspartate (R01397, EC 2.1.3.2). Catalysed by aspartate carbamoyltransferase catalytic subunit: pyrB (C1M53_26805).
Step 3: N-Carbamoyl-L-aspartate <=> (S)-Dihydroorotate. (S)-Dihydroorotate + H2O <=> N-Carbamoyl-L-aspartate (R01993, EC 3.5.2.3). Catalysed by dihydroorotase: C1M53_00425, C1M53_13970, C1M53_26800.
Step 4: (S)-Dihydroorotate <=> Orotate. (S)-Dihydroorotate + Quinone <=> Orotate + Hydroquinone (R01868, EC 1.3.5.2). Catalysed by dihydroorotate dehydrogenase: C1M53_23550.
Step 5: Orotate + 5-Phospho-alpha-D-ribose 1-diphosphate <=> Orotidine 5'-phosphate. Orotidine 5'-phosphate + Diphosphate <=> Orotate + 5-Phospho-alpha-D-ribose 1-diphosphate (R01870, EC 2.4.2.10). Catalysed by orotate phosphoribosyltransferase: C1M53_00530.
Step 6: Orotidine 5'-phosphate <=> UMP. Orotidine 5'-phosphate <=> UMP + CO2 (R00965, EC 4.1.1.23). Catalysed by orotidine-5'-phosphate decarboxylase: C1M53_08555.

## Arginine biosynthesis, glutamate => acetylcitrulline => arginine (module M00845, partly present)
Step 1: L-Glutamate <=> N-Acetyl-L-glutamate. Reaction R00259. No gene is listed for this step.
Step 2: N-Acetyl-L-glutamate <=> N-Acetyl-L-glutamate 5-phosphate. ATP + N-Acetyl-L-glutamate <=> ADP + N-Acetyl-L-glutamate 5-phosphate (R02649, EC 2.7.2.8). Catalysed by acetylglutamate kinase: argB (C1M53_10960).
Step 3: N-Acetyl-L-glutamate 5-phosphate <=> N-Acetyl-L-glutamate 5-semialdehyde. N-Acetyl-L-glutamate 5-semialdehyde + Orthophosphate + NADP+ <=> N-Acetyl-L-glutamate 5-phosphate + NADPH + H+ (R03443, EC 1.2.1.38). Catalysed by N-acetyl-gamma-glutamyl-phosphate reductase: argC (C1M53_29085).
Step 4: N-Acetyl-L-glutamate 5-semialdehyde <=> N-Acetylornithine. N-Acetylornithine + 2-Oxoglutarate <=> N-Acetyl-L-glutamate 5-semialdehyde + L-Glutamate (R02283, EC 2.6.1.11). Catalysed by acetylornithine/N-succinyldiaminopimelate aminotransferase: C1M53_05835.
Step 5: N-Acetylornithine + Carbamoyl phosphate <=> N-Acetyl-L-citrulline. Reaction R07245. No gene is listed for this step.
Step 6: N-Acetyl-L-citrulline <=> L-Citrulline. N-Acetyl-L-citrulline + H2O <=> Acetate + L-Citrulline (R09107, EC 3.5.1.16). Catalysed by acetylornithine deacetylase: C1M53_02480, argE (C1M53_02590), C1M53_12965.
Step 7: L-Citrulline + L-Aspartate <=> N-(L-Arginino)succinate. Reaction R01954 (C1M53_12185), as in step 2 of module M00844.
Step 8: N-(L-Arginino)succinate <=> L-Arginine + Fumarate. Reaction R01086 (argH), as in step 3 of module M00844.

## NAD biosynthesis, tryptophan => quinolinate => NAD (module M00912, partly present)
Step 1: L-Tryptophan <=> L-Formylkynurenine. L-Tryptophan + Oxygen <=> L-Formylkynurenine (R00678, EC 1.13.11.11). Catalysed by tryptophan 2,3-dioxygenase: kynA (C1M53_03340).
Step 2: L-Formylkynurenine <=> L-Kynurenine. Reaction R01959. No gene is listed for this step.
Step 3: L-Kynurenine <=> 3-Hydroxy-L-kynurenine. Reaction R01960. No gene is listed for this step.
Step 4: 3-Hydroxy-L-kynurenine <=> 3-Hydroxyanthranilate. 3-Hydroxy-L-kynurenine + H2O <=> 3-Hydroxyanthranilate + L-Alanine (R02668, EC 3.7.1.3). Catalysed by kynureninase: kynU (C1M53_03335).
Step 5: 3-Hydroxyanthranilate <=> 2-Amino-3-carboxymuconate semialdehyde. 3-Hydroxyanthranilate + Oxygen <=> 2-Amino-3-carboxymuconate semialdehyde (R02665, EC 1.13.11.6). Catalysed by 3-hydroxyanthranilate 3,4-dioxygenase: C1M53_19015.
Step 6: 2-Amino-3-carboxymuconate semialdehyde <=> Quinolinate. Quinolinate + H2O <=> 2-Amino-3-carboxymuconate semialdehyde (R04293). Non-enzymatic.
Step 7: Quinolinate <=> Nicotinate D-ribonucleotide. Reaction R03348 (C1M53_11715), as in step 3 of module M00115.
Step 8: Nicotinate D-ribonucleotide <=> Deamino-NAD+. Reaction R03005 (C1M53_13115), as in step 4 of module M00115.
Step 9: Deamino-NAD+ <=> NAD+. Reaction R00189 (nadE, C1M53_28505), as in step 5 of module M00115.

## Tyrosine degradation, tyrosine => homogentisate (module M00044, partly present)
Step 1: L-Tyrosine <=> 3-(4-Hydroxyphenyl)pyruvate. L-Tyrosine + 2-Oxoglutarate <=> 3-(4-Hydroxyphenyl)pyruvate + L-Glutamate (R00734, EC 2.6.1.1, 2.6.1.9). Catalysed by aspartate aminotransferase: C1M53_20440, C1M53_20910, C1M53_20970; aspartate aminotransferase: C1M53_27290; histidinol-phosphate aminotransferase: C1M53_00600, C1M53_14220.
Step 2: 3-(4-Hydroxyphenyl)pyruvate <=> Homogentisate. 3-(4-Hydroxyphenyl)pyruvate + Oxygen <=> Homogentisate + CO2 (R02521, EC 1.13.11.27). Catalysed by 4-hydroxyphenylpyruvate dioxygenase: hppD (C1M53_25795).
Step 3: Homogentisate <=> 4-Maleylacetoacetate. Homogentisate + Oxygen <=> 4-Maleylacetoacetate (R02519, EC 1.13.11.5). Catalysed by homogentisate 1,2-dioxygenase: C1M53_25770.
Step 4: 4-Maleylacetoacetate <=> 4-Fumarylacetoacetate (R03181, EC 5.2.1.2). Catalysed by maleylacetoacetate isomerase: maiA (C1M53_29000).
Step 5: 4-Fumarylacetoacetate <=> Acetoacetate + Fumarate. Acetoacetate + Fumarate <=> 4-Fumarylacetoacetate + H2O (R01364, EC 3.7.1.2). Catalysed by fumarylacetoacetate (FAA) hydrolase: C1M53_25780.

## Ubiquinone biosynthesis, prokaryotes, chorismate (+ polyprenyl-PP) => ubiquinol (module M00117, partly present)
Step 1: Chorismate <=> 4-Hydroxybenzoate. Reaction R01302. No gene is listed for this step.
Step 2: 4-Hydroxybenzoate + all-trans-Polyprenyl diphosphate <=> 4-Hydroxy-3-polyprenylbenzoate. all-trans-Polyprenyl diphosphate + 4-Hydroxybenzoate <=> 4-Hydroxy-3-polyprenylbenzoate + Diphosphate (R05000, EC 2.5.1.39). Catalysed by 4-hydroxybenzoate polyprenyltransferase: ubiA (C1M53_01690).
Step 3: 4-Hydroxy-3-polyprenylbenzoate <=> 2-Polyprenylphenol. Reaction R04985. No gene is listed for this step.
Step 4: 2-Polyprenylphenol <=> 2-Polyprenyl-6-hydroxyphenol. Reaction R08768. No gene is listed for this step.
Step 5: 2-Polyprenyl-6-hydroxyphenol <=> 2-Polyprenyl-6-methoxyphenol. 2-Polyprenyl-6-hydroxyphenol + S-Adenosyl-L-methionine <=> 2-Polyprenyl-6-methoxyphenol + S-Adenosyl-L-homocysteine (R08769, EC 2.1.1.222). Catalysed by 2-polyprenyl-6-hydroxyphenyl methylase / 3-demethylubiquinone-9 3-methyltransferase: C1M53_15135.
Step 6: 2-Polyprenyl-6-methoxyphenol <=> 2-Methoxy-6-all-trans-polyprenyl-1,4-benzoquinol. 2-Polyprenyl-6-methoxyphenol + Oxygen <=> 2-Methoxy-6-all-trans-polyprenyl-1,4-benzoquinol + H2O (R12658, EC 1.14.13.-). Catalysed by 2-octaprenyl-6-methoxyphenol hydroxylase: C1M53_12340, C1M53_27820.
Step 7: 2-Methoxy-6-all-trans-polyprenyl-1,4-benzoquinol <=> 5-Methoxy-2-methyl-3-(all-trans-polyprenyl)benzene-1,4-diol. S-Adenosyl-L-methionine + 2-Methoxy-6-all-trans-polyprenyl-1,4-benzoquinol <=> S-Adenosyl-L-homocysteine + 5-Methoxy-2-methyl-3-(all-trans-polyprenyl)benzene-1,4-diol (R09737, EC 2.1.1.201). Catalysed by demethylmenaquinone methyltransferase / 2-methoxy-6-polyprenyl-1,4-benzoquinol methylase: C1M53_17580.
Step 8: 5-Methoxy-2-methyl-3-(all-trans-polyprenyl)benzene-1,4-diol <=> 3-Demethylubiquinol. Reaction R12067. No gene is listed for this step.
Step 9: 3-Demethylubiquinol <=> Ubiquinol. S-Adenosyl-L-methionine + 3-Demethylubiquinol <=> S-Adenosyl-L-homocysteine + Ubiquinol (R12657, EC 2.1.1.64). Catalysed by 2-polyprenyl-6-hydroxyphenyl methylase / 3-demethylubiquinone-9 3-methyltransferase: C1M53_15135.

## F420 biosynthesis, archaea (module M00378, partly present)
Step 1: 5-Amino-6-(1-D-ribitylamino)uracil <=> 5-Amino-5-(4-hydroxybenzyl)-6-(D-ribitylimino)-5,6-dihydrouracil. 5-Amino-6-(1-D-ribitylamino)uracil + L-Tyrosine + S-Adenosyl-L-methionine <=> 5-Amino-5-(4-hydroxybenzyl)-6-(D-ribitylimino)-5,6-dihydrouracil + Iminoglycine + L-Methionine + 5'-Deoxyadenosine (R12161, EC 2.5.1.147). Catalysed by FO synthase: cofH (C1M53_21080), cofG (C1M53_21085).
Step 2: 5-Amino-5-(4-hydroxybenzyl)-6-(D-ribitylimino)-5,6-dihydrouracil <=> 7,8-Didemethyl-8-hydroxy-5-deazariboflavin. 5-Amino-5-(4-hydroxybenzyl)-6-(D-ribitylimino)-5,6-dihydrouracil + S-Adenosyl-L-methionine <=> 7,8-Didemethyl-8-hydroxy-5-deazariboflavin + Ammonia + L-Methionine + 5'-Deoxyadenosine (R12162, EC 4.3.1.32). Catalysed by FO synthase: cofH, cofG.
Step 3: New starting compound: (2S)-2-Phospholactate <=> (2S)-Lactyl-2-diphospho-5'-guanosine. Reaction R09397. No gene is listed for this step.
Step 4: (2S)-Lactyl-2-diphospho-5'-guanosine + 7,8-Didemethyl-8-hydroxy-5-deazariboflavin <=> Coenzyme F420-0. 7,8-Didemethyl-8-hydroxy-5-deazariboflavin + (2S)-Lactyl-2-diphospho-5'-guanosine <=> Coenzyme F420-0 + GMP (R09398, EC 2.7.8.28). Catalysed by LPPG:FO 2-phospho-L-lactate transferase: C1M53_21075.
Step 5: Coenzyme F420-0 <=> Coenzyme F420-1. Coenzyme F420-0 + GTP + L-Glutamate <=> Coenzyme F420-1 + GDP + Orthophosphate (R09399, EC 6.3.2.31). Catalysed by coenzyme F420-0:L-glutamate ligase / coenzyme F420-1:gamma-L-glutamate ligase: C1M53_21070.
Step 6: Coenzyme F420-1 <=> Coenzyme F420. Coenzyme F420-1 + GTP + L-Glutamate <=> Coenzyme F420 + GDP + Orthophosphate (R09400, EC 6.3.2.34). Catalysed by coenzyme F420-0:L-glutamate ligase / coenzyme F420-1:gamma-L-glutamate ligase: C1M53_21070.

## Pyridoxal phosphate biosynthesis, erythrose-4P => pyridoxal-P (module M00124, partly present)
Step 1: D-Erythrose 4-phosphate <=> 4-Phospho-D-erythronate. Reaction R01825. No gene is listed for this step.
Step 2: 4-Phospho-D-erythronate <=> 2-Oxo-3-hydroxy-4-phosphobutanoate. Reaction R04210. No gene is listed for this step.
Step 3: 2-Oxo-3-hydroxy-4-phosphobutanoate <=> O-Phospho-4-hydroxy-L-threonine. O-Phospho-4-hydroxy-L-threonine + 2-Oxoglutarate <=> 2-Oxo-3-hydroxy-4-phosphobutanoate + L-Glutamate (R05085, EC 2.6.1.52). Catalysed by phosphoserine aminotransferase: C1M53_13475.
Step 4: O-Phospho-4-hydroxy-L-threonine <=> 2-Amino-3-oxo-4-phosphonooxybutyrate. O-Phospho-4-hydroxy-L-threonine + NAD+ <=> 2-Amino-3-oxo-4-phosphonooxybutyrate + NADH + H+ (R05681, EC 1.1.1.262). Catalysed by 4-hydroxythreonine-4-phosphate dehydrogenase: C1M53_26050.
Step 5: 2-Amino-3-oxo-4-phosphonooxybutyrate <=> 3-Amino-2-oxopropyl phosphate. 2-Amino-3-oxo-4-phosphonooxybutyrate <=> 3-Amino-2-oxopropyl phosphate + CO2 (R07406, EC 1.1.1.262). Catalysed by 4-hydroxythreonine-4-phosphate dehydrogenase: C1M53_26050.
Step 6: 3-Amino-2-oxopropyl phosphate <=> Pyridoxine phosphate. 3-Amino-2-oxopropyl phosphate + 1-Deoxy-D-xylulose 5-phosphate <=> Pyridoxine phosphate + Orthophosphate + 2 H2O (R05838, EC 2.6.99.2). Catalysed by pyridoxine 5-phosphate synthase: C1M53_23705.
Step 7: Pyridoxine phosphate <=> Pyridoxal phosphate. Pyridoxine phosphate + Oxygen <=> Hydrogen peroxide + Pyridoxal phosphate (R00278, EC 1.4.3.5). Catalysed by pyridoxamine 5'-phosphate oxidase: pdxH (C1M53_01620).

## Methylcitrate cycle (module M00982, partly present)
Step 1: Oxaloacetate + Propanoyl-CoA <=> 2-Methylcitrate. Reaction R00931. No gene is listed for this step.
Step 2: 2-Methylcitrate <=> 2-Methyl-trans-aconitate. Reaction R11263. No gene is listed for this step.
Step 3: 2-Methyl-trans-aconitate <=> (Z)-But-2-ene-1,2,3-tricarboxylate. Reaction R11264. No gene is listed for this step.
Step 4: (Z)-But-2-ene-1,2,3-tricarboxylate <=> (2S,3R)-3-Hydroxybutane-1,2,3-tricarboxylate. (2S,3R)-3-Hydroxybutane-1,2,3-tricarboxylate <=> (Z)-But-2-ene-1,2,3-tricarboxylate + H2O (R04425, EC 4.2.1.99). Catalysed by aconitate hydratase A / 2-methylisocitrate dehydratase: acnA.
Step 5: (2S,3R)-3-Hydroxybutane-1,2,3-tricarboxylate <=> Succinate. (2S,3R)-3-Hydroxybutane-1,2,3-tricarboxylate <=> Pyruvate + Succinate (R00409, EC 4.1.3.30). Catalysed by isocitrate/methylisocitrate lyase: C1M53_05280.
Step 6: Succinate <=> Fumarate. Reaction R02164 (C1M53_12295, C1M53_12305, sdhD), as in step 8 of module M00009.
Step 7: Fumarate <=> (S)-Malate. Reaction R01082 (fumC), as in step 9 of module M00009.
Step 8: (S)-Malate <=> Oxaloacetate. Reaction R00342 (mdh), as in step 6 of module M00012.

## GABA (gamma-Aminobutyrate) shunt (module M00027, partly present)
Step 1: L-Glutamate <=> 4-Aminobutanoate. Reaction R00261. No gene is listed for this step.
Step 2: 4-Aminobutanoate <=> Succinate semialdehyde. 4-Aminobutanoate + 2-Oxoglutarate <=> Succinate semialdehyde + L-Glutamate (R01648, EC 2.6.1.19). Catalysed by 4-aminobutyrate aminotransferase: C1M53_10230, C1M53_19685; 4-aminobutyrate aminotransferase / (S)-3-amino-2-methylpropionate transaminase / 5-aminovalerate transaminase: C1M53_05535. Alternatively: 4-Aminobutanoate + Pyruvate <=> Succinate semialdehyde + L-Alanine (R10178, EC 2.6.1.96). Catalysed by 4-aminobutyrate---pyruvate transaminase: C1M53_19140, C1M53_23500.
Step 3: Succinate semialdehyde <=> Succinate. Succinate semialdehyde + NAD+ + H2O <=> Succinate + NADH + H+ (R00713, EC 1.2.1.16). Catalysed by succinate-semialdehyde dehydrogenase / glutarate-semialdehyde dehydrogenase: C1M53_19095, C1M53_24655. Alternatively: Succinate semialdehyde + NADP+ + H2O <=> Succinate + NADPH + H+ (R00714, EC 1.2.1.16, 1.2.1.79). Catalysed by succinate-semialdehyde dehydrogenase / glutarate-semialdehyde dehydrogenase: C1M53_19095, C1M53_24655.

## Pantothenate biosynthesis, valine/L-aspartate => pantothenate (module M00119, partly present)
Step 1: L-Valine <=> 3-Methyl-2-oxobutanoic acid. Reaction R01214 (C1M53_00915, C1M53_20185, C1M53_23590), as in step 5 of module M00019.
Step 2: 3-Methyl-2-oxobutanoic acid <=> 2-Dehydropantoate. 5,10-Methylenetetrahydrofolate + 3-Methyl-2-oxobutanoic acid + H2O <=> Tetrahydrofolate + 2-Dehydropantoate (R01226, EC 2.1.2.11). Catalysed by 3-methyl-2-oxobutanoate hydroxymethyltransferase: panB (C1M53_30215).
Step 3: 2-Dehydropantoate <=> (R)-Pantoate. (R)-Pantoate + NADP+ <=> 2-Dehydropantoate + NADPH + H+ (R02472, EC 1.1.1.169). Catalysed by 2-dehydropantoate 2-reductase: C1M53_11005.
Step 4: New starting compound: L-Aspartate <=> beta-Alanine. Reaction R00489. No gene is listed for this step.
Step 5: (R)-Pantoate + beta-Alanine <=> Pantothenate. ATP + (R)-Pantoate + beta-Alanine <=> AMP + Diphosphate + Pantothenate (R02473, EC 6.3.2.1). Catalysed by pantoate--beta-alanine ligase: C1M53_30220.

## Assimilatory sulfate reduction, sulfate => H2S (module M00176, partly present)
Step 1: Sulfate <=> Adenylyl sulfate. ATP + Sulfate <=> Diphosphate + Adenylyl sulfate (R00529, EC 2.7.7.4). Catalysed by bifunctional enzyme CysN/CysC: C1M53_01125; sulfate adenylyltransferase subunit 2: C1M53_01130.
Step 2: Adenylyl sulfate <=> 3'-Phosphoadenylyl sulfate. ATP + Adenylyl sulfate <=> ADP + 3'-Phosphoadenylyl sulfate (R00509, EC 2.7.1.25). Catalysed by bifunctional enzyme CysN/CysC: C1M53_01125.
Step 3: 3'-Phosphoadenylyl sulfate <=> Sulfite. Thioredoxin + 3'-Phosphoadenylyl sulfate <=> Thioredoxin disulfide + Sulfite + Adenosine 3',5'-bisphosphate (R02021, EC 1.8.4.8). Catalysed by phosphoadenosine phosphosulfate reductase: C1M53_16830.
Step 4: Sulfite <=> Hydrogen sulfide. Hydrogen sulfide + 3 NADP+ + 3 H2O <=> Sulfite + 3 NADPH + 3 H+ (R00858, EC 1.8.1.2). Catalysed by sulfite reductase (NADPH) hemoprotein beta-component: C1M53_16825.

## Fatty acid biosynthesis, initiation (module M00082, partly present)
Step 1: Acetyl-CoA <=> Malonyl-CoA. ATP + Acetyl-CoA + HCO3- <=> ADP + Orthophosphate + Malonyl-CoA (R00742, EC 6.4.1.2). Catalysed by acetyl-CoA carboxylase, biotin carboxylase subunit: C1M53_05045, accC (C1M53_30195); acetyl-CoA carboxylase carboxyl transferase subunit beta: C1M53_09955; acetyl-CoA carboxylase biotin carboxyl carrier protein: C1M53_05050, C1M53_30190.
Step 2: Malonyl-CoA <=> Malonyl-[acyl-carrier protein]. Malonyl-CoA + Acyl-carrier protein <=> CoA + Malonyl-[acyl-carrier protein] (R01626, EC 2.3.1.39). Catalysed by [acyl-carrier-protein] S-malonyltransferase: fabD (C1M53_26005).
Step 3: From the substrate of step 1: Acetyl-CoA <=> Acetyl-[acyl-carrier protein]. Reaction R01624. No gene is listed for this step.
Step 4: Acetyl-[acyl-carrier protein] + Malonyl-[acyl-carrier protein] <=> Acetoacetyl-[acp]. Reaction R04355 (C1M53_01930, C1M53_21290, C1M53_24630, C1M53_24635, fabF), as in step 1 of module M00083.
* Alternative to steps 3-4: Acetyl-CoA + Malonyl-[acyl-carrier protein] <=> Acetoacetyl-[acp]. Acetyl-CoA + Malonyl-[acyl-carrier protein] <=> Acetoacetyl-[acp] + CoA + CO2 (R10707, EC 2.3.1.180). Catalysed by 3-oxoacyl-[acyl-carrier-protein] synthase III: C1M53_02490, C1M53_29605.

## Ketone body biosynthesis, acetyl-CoA => acetoacetate/3-hydroxybutyrate/acetone (module M00088, partly present)
Step 1: Acetyl-CoA <=> Acetoacetyl-CoA. Reaction R00238 (C1M53_00970, C1M53_06055, C1M53_13760, C1M53_21125), as in step 28 of module M00087.
Step 2: Acetoacetyl-CoA + Acetyl-CoA <=> (S)-3-Hydroxy-3-methylglutaryl-CoA. Reaction R01978. No gene is listed for this step.
Step 3: (S)-3-Hydroxy-3-methylglutaryl-CoA <=> Acetoacetate + Acetyl-CoA. Reaction R01360 (C1M53_19120), as in step 8 of module M00036.
Step 4: Acetoacetate <=> (R)-3-Hydroxybutanoate. (R)-3-Hydroxybutanoate + NAD+ <=> Acetoacetate + NADH + H+ (R01361, EC 1.1.1.30). Catalysed by 3-hydroxybutyrate dehydrogenase: C1M53_17120.
Step 5: From the product of step 3: Acetoacetate <=> Acetone. Acetoacetate <=> Acetone + CO2 (R01366, EC 4.1.1.4). Catalysed by acetoacetate decarboxylase: C1M53_17115, C1M53_17410.

## Lysine degradation, bacteria, L-lysine => succinate (module M00956, partly present)
Step 1: L-Lysine <=> Cadaverine. Reaction R00462. No gene is listed for this step.
Step 2: Cadaverine <=> 5-Aminopentanal. Reaction R12214. No gene is listed for this step.
Step 3: 5-Aminopentanal <=> 5-Aminopentanoate. 5-Aminopentanal + NAD+ + H2O <=> 5-Aminopentanoate + NADH + H+ (R12215, EC 1.2.1.19). Catalysed by aminobutyraldehyde dehydrogenase: C1M53_09410.
Step 4: 5-Aminopentanoate <=> 5-Oxopentanoate. 5-Aminopentanoate + 2-Oxoglutarate <=> 5-Oxopentanoate + L-Glutamate (R02274, EC 2.6.1.48). Catalysed by 4-aminobutyrate aminotransferase / (S)-3-amino-2-methylpropionate transaminase / 5-aminovalerate transaminase: C1M53_05535.
Step 5: 5-Oxopentanoate <=> Glutarate. 5-Oxopentanoate + NAD+ + H2O <=> Glutarate + NADH + H+ (R02401, EC 1.2.1.20). Catalysed by succinate-semialdehyde dehydrogenase / glutarate-semialdehyde dehydrogenase: C1M53_19095, C1M53_24655.
Step 6: Glutarate + 2-Oxoglutarate <=> (S)-2-Hydroxyglutarate + Succinate. Reaction R12216. No gene is listed for this step.
Step 7: (S)-2-Hydroxyglutarate <=> 2-Oxoglutarate. (S)-2-Hydroxyglutarate + Quinone <=> 2-Oxoglutarate + Hydroquinone (R12217, EC 1.1.5.13). Catalysed by (S)-2-hydroxyglutarate dehydrogenase: C1M53_05705.

## UDP-ManNAc3NAcA biosynthesis, UDP-GlcNAc => UDP-ManNAc3NAcA (module M01035, partly present)
Step 1: UDP-N-acetyl-alpha-D-glucosamine <=> UDP-N-acetyl-2-amino-2-deoxy-D-glucuronate. UDP-N-acetyl-alpha-D-glucosamine + 2 NAD+ + H2O <=> UDP-N-acetyl-2-amino-2-deoxy-D-glucuronate + 2 NADH + 2 H+ (R00421, EC 1.1.1.136). Catalysed by UDP-N-acetyl-D-glucosamine dehydrogenase: C1M53_01205.
Step 2: UDP-N-acetyl-2-amino-2-deoxy-D-glucuronate <=> UDP-2-acetamido-2-deoxy-alpha-D-ribo-hex-3-uluronate. Reaction R10140. No gene is listed for this step.
Step 3: UDP-2-acetamido-2-deoxy-alpha-D-ribo-hex-3-uluronate <=> UDP-2-acetamido-3-amino-2,3-dideoxy-alpha-D-glucuronate. UDP-2-acetamido-2-deoxy-alpha-D-ribo-hex-3-uluronate + L-Glutamate <=> UDP-2-acetamido-3-amino-2,3-dideoxy-alpha-D-glucuronate + 2-Oxoglutarate (R10141, EC 2.6.1.98). Catalysed by UDP-2-acetamido-2-deoxy-ribo-hexuluronate aminotransferase: C1M53_01115, C1M53_01140.
Step 4: UDP-2-acetamido-3-amino-2,3-dideoxy-alpha-D-glucuronate <=> UDP-2,3-diacetamido-2,3-dideoxy-alpha-D-glucuronate. Acetyl-CoA + UDP-2-acetamido-3-amino-2,3-dideoxy-alpha-D-glucuronate <=> CoA + UDP-2,3-diacetamido-2,3-dideoxy-alpha-D-glucuronate (R10100, EC 2.3.1.201). Catalysed by UDP-2-acetamido-3-amino-2,3-dideoxy-glucuronate N-acetyltransferase: C1M53_01165.
Step 5: UDP-2,3-diacetamido-2,3-dideoxy-alpha-D-glucuronate <=> UDP-2,3-diacetamido-2,3-dideoxy-alpha-D-mannuronate (R09600, EC 5.1.3.23). Catalysed by UDP-GlcNAc3NAcA epimerase: C1M53_01175.

## Phenylalanine biosynthesis, chorismate => phenylpyruvate => phenylalanine (module M00024, partly present)
Step 1: Chorismate <=> Prephenate (R01715, EC 5.4.99.5). Catalysed by chorismate mutase: C1M53_12220.
Step 2: Prephenate <=> Phenylpyruvate. Prephenate <=> Phenylpyruvate + H2O + CO2 (R01373, EC 4.2.1.51). Catalysed by prephenate dehydratase: C1M53_11180.
Step 3: Phenylpyruvate <=> L-Phenylalanine. L-Phenylalanine + 2-Oxoglutarate <=> Phenylpyruvate + L-Glutamate (R00694, EC 2.6.1.1, 2.6.1.9). Catalysed by aspartate aminotransferase: C1M53_20440, C1M53_20910, C1M53_20970; aspartate aminotransferase: C1M53_27290; histidinol-phosphate aminotransferase: C1M53_00600, C1M53_14220.

## GABA biosynthesis, prokaryotes, putrescine => GABA (module M00136, partly present)
Step 1: Putrescine <=> gamma-L-Glutamylputrescine. Reaction R07414. No gene is listed for this step.
Step 2: gamma-L-Glutamylputrescine <=> gamma-Glutamyl-gamma-aminobutyraldehyde. gamma-L-Glutamylputrescine + H2O + Oxygen <=> gamma-Glutamyl-gamma-aminobutyraldehyde + Ammonia + Hydrogen peroxide (R07415, EC 1.4.3.-). Catalysed by gamma-glutamylputrescine oxidase: C1M53_05305, C1M53_07280.
Step 3: gamma-Glutamyl-gamma-aminobutyraldehyde <=> 4-(L-gamma-Glutamylamino)butanoate. gamma-Glutamyl-gamma-aminobutyraldehyde + NAD+ + H2O <=> 4-(L-gamma-Glutamylamino)butanoate + NADH + H+ (R07417, EC 1.2.1.99). Catalysed by 4-(gamma-glutamylamino)butanal dehydrogenase: C1M53_02600, C1M53_16570. Alternatively: gamma-Glutamyl-gamma-aminobutyraldehyde + NADP+ + H2O <=> 4-(L-gamma-Glutamylamino)butanoate + NADPH + H+ (R07418, EC 1.2.1.99). Catalysed by 4-(gamma-glutamylamino)butanal dehydrogenase: C1M53_02600, C1M53_16570.
Step 4: 4-(L-gamma-Glutamylamino)butanoate <=> 4-Aminobutanoate. Reaction R07419. No gene is listed for this step.

## C4-dicarboxylic acid cycle, phosphoenolpyruvate carboxykinase type (module M00170, partly present)
Step 1: Phosphoenolpyruvate <=> Oxaloacetate. Reaction R00345 (C1M53_18830), as in step 6 of module M00346.
Step 2: Oxaloacetate <=> L-Aspartate. L-Aspartate + 2-Oxoglutarate <=> Oxaloacetate + L-Glutamate (R00355, EC 2.6.1.1). Catalysed by aspartate aminotransferase: C1M53_20440, C1M53_20910, C1M53_20970; aspartate aminotransferase: C1M53_27290.
Step 3: L-Aspartate <=> Oxaloacetate. Reaction R00355 (C1M53_20440, C1M53_20910, C1M53_20970, C1M53_27290), as in step 2 of module M00170.
Step 4: Oxaloacetate <=> Phosphoenolpyruvate. ATP + Oxaloacetate <=> ADP + Phosphoenolpyruvate + CO2 (R00341, EC 4.1.1.49). Catalysed by phosphoenolpyruvate carboxykinase (ATP): C1M53_10035.

## Isoleucine biosynthesis, pyruvate => 2-oxobutanoate (module M00535, partly present)
Step 1: Pyruvate <=> (R)-2-Methylmalate. Reaction R07399. No gene is listed for this step.
Step 2: (R)-2-Methylmalate <=> 2-Methylmaleate. (R)-2-Methylmalate <=> 2-Methylmaleate + H2O (R03896, EC 4.2.1.35). Catalysed by 3-isopropylmalate/(R)-2-methylmalate dehydratase large subunit: leuC; 3-isopropylmalate/(R)-2-methylmalate dehydratase small subunit: leuD.
Step 3: 2-Methylmaleate <=> D-erythro-3-Methylmalate. 2-Methylmaleate + H2O <=> D-erythro-3-Methylmalate (R03898, EC 4.2.1.35). Catalysed by 3-isopropylmalate/(R)-2-methylmalate dehydratase large subunit: leuC; 3-isopropylmalate/(R)-2-methylmalate dehydratase small subunit: leuD.
Step 4: D-erythro-3-Methylmalate <=> 2-Oxobutanoate. 2-Oxobutanoate + CO2 + NADH + H+ <=> D-erythro-3-Methylmalate + NAD+ (R00994, EC 1.1.1.85). Catalysed by 3-isopropylmalate dehydrogenase: leuB.

## Hydroxyproline degradation, trans-4-hydroxy-L-proline => 2-oxoglutarate (module M00948, partly present)
Step 1: Hydroxyproline <=> cis-4-Hydroxy-D-proline (R03296, EC 5.1.1.8). Catalysed by 4-hydroxyproline epimerase: C1M53_22685.
Step 2: cis-4-Hydroxy-D-proline <=> 1-Pyrroline-4-hydroxy-2-carboxylate. Reaction R11428. No gene is listed for this step.
Step 3: 1-Pyrroline-4-hydroxy-2-carboxylate <=> 2,5-Dioxopentanoate. 1-Pyrroline-4-hydroxy-2-carboxylate + H2O <=> 2,5-Dioxopentanoate + Ammonia (R02280, EC 3.5.4.22). Catalysed by 1-pyrroline-4-hydroxy-2-carboxylate deaminase: C1M53_19250, C1M53_22645.
Step 4: 2,5-Dioxopentanoate <=> 2-Oxoglutarate. 2,5-Dioxopentanoate + NADP+ + H2O <=> 2-Oxoglutarate + NADPH + H+ (R00264, EC 1.2.1.26, 1.2.1.3). Catalysed by aldehyde dehydrogenase (NAD+): C1M53_03060, C1M53_05335, C1M53_21185; 2,5-dioxopentanoate dehydrogenase: C1M53_22655.

## Aerobactin biosynthesis, lysine => aerobactin (module M00918, partly present)
Step 1: L-Lysine <=> N6-Hydroxy-L-lysine. L-Lysine + Oxygen + NADPH + H+ <=> N6-Hydroxy-L-lysine + NADP+ + H2O (R00448, EC 1.14.13.59). Catalysed by lysine N6-hydroxylase: C1M53_02775.
Step 2: N6-Hydroxy-L-lysine <=> N6-Acetyl-N6-hydroxy-L-lysine. Reaction R03168. No gene is listed for this step.
Step 3: N6-Acetyl-N6-hydroxy-L-lysine + Citrate <=> N2-Citryl-N6-acetyl-N6-hydroxy-L-lysine. Citrate + N6-Acetyl-N6-hydroxy-L-lysine + ATP <=> N2-Citryl-N6-acetyl-N6-hydroxy-L-lysine + AMP + Diphosphate (R10090, EC 6.3.2.38). Catalysed by N2-citryl-N6-acetyl-N6-hydroxylysine synthase: C1M53_02790.
Step 4: N2-Citryl-N6-acetyl-N6-hydroxy-L-lysine <=> Aerobactin. N2-Citryl-N6-acetyl-N6-hydroxy-L-lysine + N6-Acetyl-N6-hydroxy-L-lysine + ATP <=> Aerobactin + AMP + Diphosphate (R10091, EC 6.3.2.39). Catalysed by aerobactin synthase: C1M53_02780.

## Thiamine salvage pathway, HMP/HET => TMP (module M00899, partly present)
Step 1: 5-(2-Hydroxyethyl)-4-methylthiazole <=> 4-Methyl-5-(2-phosphooxyethyl)thiazole. Reaction R04448. No gene is listed for this step.
Step 2: New starting compound: 4-Amino-5-hydroxymethyl-2-methylpyrimidine <=> 4-Amino-2-methyl-5-(phosphooxymethyl)pyrimidine. ATP + 4-Amino-5-hydroxymethyl-2-methylpyrimidine <=> ADP + 4-Amino-2-methyl-5-(phosphooxymethyl)pyrimidine (R03471, EC 2.7.1.49). Catalysed by hydroxymethylpyrimidine/phosphomethylpyrimidine kinase: C1M53_04905.
Step 3: 4-Amino-2-methyl-5-(phosphooxymethyl)pyrimidine <=> 4-Amino-5-hydroxymethyl-2-methylpyrimidine diphosphate. ATP + 4-Amino-2-methyl-5-(phosphooxymethyl)pyrimidine <=> ADP + 4-Amino-5-hydroxymethyl-2-methylpyrimidine diphosphate (R04509, EC 2.7.4.7). Catalysed by hydroxymethylpyrimidine/phosphomethylpyrimidine kinase: C1M53_04905.
Step 4: 4-Amino-5-hydroxymethyl-2-methylpyrimidine diphosphate + 4-Methyl-5-(2-phosphooxyethyl)thiazole <=> Thiamin monophosphate. 4-Amino-5-hydroxymethyl-2-methylpyrimidine diphosphate + 4-Methyl-5-(2-phosphooxyethyl)thiazole <=> Diphosphate + Thiamin monophosphate (R03223, EC 2.5.1.3). Catalysed by thiamine-phosphate pyrophosphorylase: C1M53_04910, C1M53_13515.

## UDP-MurNAc biosynthesis, anhMurNAc => UDP-MurNAc (module M00996, partly present)
Step 1: 1,6-Anhydro-N-acetyl-beta-muramate <=> N-Acetylmuramic acid 6-phosphate. ATP + 1,6-Anhydro-N-acetyl-beta-muramate + H2O <=> ADP + N-Acetylmuramic acid 6-phosphate (R12755, EC 2.7.1.170). Catalysed by anhydro-N-acetylmuramic acid kinase: C1M53_31270.
Step 2: N-Acetylmuramic acid 6-phosphate <=> N-Acetylmuramate. Reaction R11785. No gene is listed for this step.
Step 3: N-Acetylmuramate <=> N-Acetylmuramic acid alpha-1-phosphate. N-Acetylmuramate + ATP <=> N-Acetylmuramic acid alpha-1-phosphate + ADP (R11024, EC 2.7.1.221). Catalysed by N-acetylmuramate 1-kinase: C1M53_09995.
Step 4: N-Acetylmuramic acid alpha-1-phosphate <=> UDP-N-acetylmuramate. N-Acetylmuramic acid alpha-1-phosphate + UTP <=> UDP-N-acetylmuramate + Diphosphate (R11025, EC 2.7.7.99). Catalysed by N-acetyl-alpha-D-muramate 1-phosphate uridylyltransferase: C1M53_09990.

## C10-C20 isoprenoid biosynthesis, bacteria (module M00364, partly present)
Step 1: Dimethylallyl diphosphate + Isopentenyl diphosphate <=> Geranyl diphosphate. Dimethylallyl diphosphate + Isopentenyl diphosphate <=> Diphosphate + Geranyl diphosphate (R01658, EC 2.5.1.1). Catalysed by farnesyl diphosphate synthase: C1M53_14475.
Step 2: Geranyl diphosphate + Isopentenyl diphosphate <=> trans,trans-Farnesyl diphosphate. Geranyl diphosphate + Isopentenyl diphosphate <=> Diphosphate + trans,trans-Farnesyl diphosphate (R02003, EC 2.5.1.10). Catalysed by farnesyl diphosphate synthase: C1M53_14475.
Step 3: trans,trans-Farnesyl diphosphate + Isopentenyl diphosphate <=> Geranylgeranyl diphosphate. Reaction R02061. No gene is listed for this step.

## CMP-KDO biosynthesis, ribulose-5P => CMP-KDO (module M00063, partly present)
Step 1: D-Ribulose 5-phosphate <=> D-Arabinose 5-phosphate. D-Arabinose 5-phosphate <=> D-Ribulose 5-phosphate (R01530, EC 5.3.1.13). Catalysed by arabinose-5-phosphate isomerase: C1M53_17965.
Step 2: D-Arabinose 5-phosphate <=> 3-Deoxy-D-manno-octulosonate 8-phosphate. Reaction R03254. No gene is listed for this step.
Step 3: 3-Deoxy-D-manno-octulosonate 8-phosphate <=> 3-Deoxy-D-manno-octulosonate. Reaction R03350. No gene is listed for this step.
Step 4: 3-Deoxy-D-manno-octulosonate <=> CMP-3-deoxy-D-manno-octulosonate. CTP + 3-Deoxy-D-manno-octulosonate <=> Diphosphate + CMP-3-deoxy-D-manno-octulosonate (R03351, EC 2.7.7.38). Catalysed by 3-deoxy-manno-octulosonate cytidylyltransferase (CMP-KDO synthetase): C1M53_11185.

## Catecholamine biosynthesis, tyrosine => dopamine => noradrenaline => adrenaline (module M00042, partly present)
Step 1: L-Tyrosine <=> 3,4-Dihydroxy-L-phenylalanine. L-Tyrosine + Oxygen <=> 3,4-Dihydroxy-L-phenylalanine + H2O (R00731, EC 1.14.18.1). Catalysed by tyrosinase: C1M53_19375.
Step 2: 3,4-Dihydroxy-L-phenylalanine <=> Dopamine. 3,4-Dihydroxy-L-phenylalanine <=> Dopamine + CO2 (R02080, EC 4.1.1.28). Catalysed by aromatic-L-amino-acid/L-tryptophan decarboxylase: C1M53_25345.
Step 3: Dopamine <=> L-Noradrenaline. Reaction R02535. No gene is listed for this step.
Step 4: L-Noradrenaline <=> L-Adrenaline. Reaction R02533. No gene is listed for this step.
